blankName (saracardoso/Metabolic_Models): Sphingolipid metabolism
Organism: Homo sapiens
131 reactions and 134 genes.

1. MAR00738, EC 2.3.1.50
   H+ + palmitoyl-CoA + serine => 3-dehydrosphinganine + CO2 + CoA  (cytosol)
   Genes: SPTLC1 and SPTLC2 and SPTLC3
   Evidence: PMID 17023427, 9363775, 17331073, 11242114, 10722674, 12704216, 1317856

2. MAR00741, EC 1.1.1.102
   3-dehydrosphinganine + H+ + NADPH => NADP+ + sphinganine  (cytosol)
   Genes: KDSR
   Evidence: PMID 15328338, 1317856

3. MAR00744, EC 2.7.1.91
   ATP + sphinganine => ADP + H+ + sphinganine-1-phosphate  (cytosol)
   Genes: SPHK2 or DBP or SPHK1
   Evidence: PMID 10947957, 10751414, 10802064, 11410609, 2061324

4. MAR00746, EC 3.1.3.4
   H2O + sphinganine-1-phosphate => Pi + sphinganine  (cytosol)
   Genes: PLPP1 or LPIN2 or LPIN3 or LPIN1 or PLPP2 or PLPP3
   Evidence: PMID 12411432, 12815058, 7575445

5. MAR00750, EC 2.3.1.24
   sphinganine + acyl-CoA pool => CoA + dihydroceramide pool + H+  (cytosol)
   Genes: CERS4 or CERS5 or CERS2 or CERS3 or CERS6 or CERS1
   Evidence: PMID 16793762, 16100120, 18165233, 1317856, 9655376

6. MAR00715, EC 1.14.-.-
   dihydroceramide pool + H+ + NADPH + O2 => H2O + NADP+ + phytoceramide pool  (cytosol)
   Genes: DEGS1 or DEGS2
   Evidence: PMID 15063729

7. MAR00716, EC 3.5.1.23
   H2O + phytoceramide pool => phytosphingosine + fatty acid pool  (cytosol)
   Genes: ACER3 or ASAH1 or ACER1 or ACER2 or ASAH2
   Evidence: PMID 11356846

8. Sphingosine Kinase 1
   ATP + phytosphingosine => ADP + H+ + Phytosphingosine-1-Phosphate  (cytosol)
   Genes: SPHK1

9. Sphingosine-1-Phosphate Lyase 1 (Phytosphingosine-1-Phosphate, Cytosol)
   Phytosphingosine-1-Phosphate => ethanolamine-phosphate + 2-Hydroxyhexadecanal  (cytosol)

10. MAR00748, EC 4.1.2.27
   ethanolamine-phosphate + hexadecanal => sphinganine-1-phosphate  (cytosol)
   Genes: SGPL1
   Evidence: PMID 8558101, 11018465, 2061324, 5432798

11. MAR00753, EC 3.5.1.23
   dihydroceramide pool + H2O <=> sphinganine + fatty acid pool  (cytosol)
   Genes: ACER3 or ASAH1 or ACER1 or ACER2 or ASAH2
   Evidence: PMID 12133002, 4475632, 5810070

12. MAR00754, EC 1.14.-.-
   dihydroceramide pool + H+ + NADPH + O2 => ceramide pool + 2 H2O + NADP+  (cytosol)
   Genes: DEGS1 or DEGS2
   Evidence: PMID 11937514, 9188692, 16137923, 9312549, 9677340, 8449895, 10880336, 10722759, 11937514, 8449895, 11937514, 10722759, 11937514, 8449895, 10880336, 10722759, 10880336

13. MAR00736, EC 2.7.8.27
   ceramide pool + PC-LD pool => 1,2-diacylglycerol-LD-PC pool + SM pool  (cytosol)
   Genes: SGMS2 or SGMS1
   Evidence: PMID 17449912, 14685263, 19233134, 4339164, 4817756, 17982138

14. MAR00795, EC 3.1.4.12
   H2O + SM pool => ceramide pool + H+ + phosphocholine  (cytosol)
   Genes: SMPD3 or SMPD2 or SMPD4 or SMPD1 or ENPP7
   Evidence: PMID 10823942, 12885774, 37279

15. MAR00758, EC 2.3.1.24
   ceramide pool + CoA + H+ => sphingosine + acyl-CoA pool  (cytosol)
   Genes: CERS4 or CERS5 or CERS2 or CERS3 or CERS6 or CERS1
   Evidence: PMID 17713573, 1317856, 9655376

16. MAR00773, EC 2.7.1.91
   ATP + sphingosine => ADP + H+ + sphingosine-1-phosphate  (cytosol)
   Genes: SPHK2 or DBP or SPHK1
   Evidence: PMID 10947957, 10751414, 10802064, 11410609, 2061324

17. MAR00775, EC 3.1.3.4
   H2O + sphingosine-1-phosphate => Pi + sphingosine  (cytosol)
   Genes: PLPP1 or LPIN2 or LPIN3 or LPIN1 or PLPP2 or PLPP3
   Evidence: PMID 9705349

18. MAR00779, EC 4.1.2.27
   sphingosine-1-phosphate => ethanolamine-phosphate + hexadecenal  (cytosol)
   Genes: SGPL1
   Evidence: PMID 18558101, 11018465, 2061324, 5432798

19. MAR00781, EC 1.3.1.27
   H+ + hexadecenal + NADPH => hexadecanal + NADP+  (cytosol)

20. MAR00760, EC 2.7.1.138
   ATP + ceramide pool => ADP + ceramide-1P pool + H+  (cytosol)
   Genes: CERK
   Evidence: PMID 11956206

21. MAR00767, EC 3.1.3.4
   ceramide-1P pool + H2O => ceramide pool + Pi  (cytosol)
   Genes: PLPP1 or LPIN2 or PLPPR2 or PLPPR4 or PLPPR3 or LPIN3 or LPIN1 or PLPP2 or PLPP5 or PLPP3 or PLPP4
   Evidence: PMID 8403799

22. MAR00761, EC 2.4.1.80
   ceramide pool + UDP-glucose => glucosylceramide pool + H+ + UDP  (cytosol)
   Genes: UGCG
   Evidence: PMID 10856719

23. MAR00762, EC 3.2.1.45
   glucosylceramide pool + H2O => ceramide pool + glucose  (cytosol)
   Genes: GBA2 or GBA1 or GBA3
   Evidence: PMID 12133002, 4475632, 5810070

24. Ceramide Diffusion
   ceramide pool [extracellular] <=> ceramide pool [cytosol]

25. MAR08245
   H2O + SM pool => sphingosylphosphorylcholine + fatty acid pool  (cytosol)

26. MAR08246, EC 3.1.4.12
   H2O + sphingosylphosphorylcholine => H+ + phosphocholine + sphingosine  (cytosol)
   Genes: SMPD3 or SMPD2 or SMPD4 or SMPD1 or ENPP7

27. MAR08219
   dihydroceramide pool + NADP+ => ceramide pool + H+ + NADPH  (cytosol)
   Genes: DEGS1 or DEGS2

28. MAR08220
   dihydroceramide pool + FAD => ceramide pool + FADH2  (cytosol)
   Genes: DEGS1 or DEGS2

29. RE2675C
   dihydroceramide pool + H+ + NADH + O2 => ceramide pool + 2 H2O + NAD+  (cytosol)
   Evidence: PMID 10722759, 10880336, 11937514, 8449895

30. Sphingolipid C-4 Hydroxylase (Des2)
   dihydroceramide pool + H+ + NADPH + O2 => H2O + NADP+ + Phytoceramide  (cytosol)
   Genes: DEGS2

31. MAR00763, EC 2.7.8.3
   CDP-choline + ceramide pool <=> CMP + H+ + SM pool  (endoplasmic reticulum)
   Evidence: PMID 10856719, 13610834

32. MAR00783, EC 3.1.3.4
   H2O + sphingosine-1-phosphate => Pi + sphingosine  (extracellular)
   Genes: PLPP1 or PLPP2 or PLPP3
   Evidence: PMID 9705349

33. MAR08147, EC 2.4.1.-
   glucosylceramide pool + UDP-galactose => H+ + LacCer pool + UDP  (Golgi apparatus)
   Genes: B3GNT3

34. MAR08148, EC 2.4.1.228
   LacCer pool + UDP-galactose => globotriaosylceramide + H+ + UDP  (Golgi apparatus)
   Genes: A4GALT

35. MAR08149, EC 2.4.1.79
   globotriaosylceramide + UDP-N-acetyl-D-galactosamine => globoside + H+ + UDP  (Golgi apparatus)
   Genes: B3GALNT1

36. MAR08150, EC 2.4.1.-
   globoside + UDP-galactose => galactosylgloboside + H+ + UDP  (Golgi apparatus)
   Genes: B3GALT5

37. MAR08151, EC 2.4.1.-
   galactosylgloboside + UDP-N-acetylglucosamine => glcnac-gal-globoside + H+ + UDP  (Golgi apparatus)
   Genes: B3GNT3

38. MAR08152, EC 2.4.1.-
   glcnac-gal-globoside + UDP-galactose => gal-glcnac-gal-globoside + H+ + UDP  (Golgi apparatus)
   Genes: B3GNT3

39. MAR08155, EC 2.4.99.4
   CMP-N-acetylneuraminate + galactosylgloboside => CMP + H+ + sialyl-galactosylgloboside  (Golgi apparatus)
   Genes: ST3GAL1 or ST3GAL4 or ST3GAL2

40. MAR08156, EC 2.4.99.-
   CMP-N-acetylneuraminate + sialyl-galactosylgloboside => CMP + H+ + sialyl(1,3)-sialyl(2,6)-galactosylgloboside  (Golgi apparatus)
   Genes: ST6GALNAC2

41. MAR08159, EC 2.4.99.-
   CMP-N-acetylneuraminate + sialyl-galactosylgloboside => CMP + H+ + sialyl(2,3)-sialyl(2,6)-galactosylgloboside  (Golgi apparatus)
   Genes: ST6GALNAC2

42. MAR08162, EC 2.4.99.8
   CMP-N-acetylneuraminate + sialyl-galactosylgloboside => CMP + disialylgalactosylgloboside + H+  (Golgi apparatus)
   Genes: ST8SIA1

43. MAR08221, EC 2.4.1.69
   galactosylgloboside + GDP-L-fucose => fucosyl-galactosylgloboside + GDP + H+  (Golgi apparatus)
   Genes: FUT1 or FUT2

44. MAR08194, EC 2.4.1.-
   globoside + N-acetylgalactosamine => beta-GalNAc-globoside + H2O  (Golgi apparatus)
   Genes: B3GNT3

45. MAR08198, EC 2.4.1.88
   globoside + UDP-N-acetyl-D-galactosamine => alpha-GalNAc-globoside + H+ + UDP  (Golgi apparatus)
   Genes: GBGT1

46. MAR08249, EC 2.4.1.-
   globotriaosylceramide + UDP-galactose => galthcrm heparan sulfate + H+ + UDP  (Golgi apparatus)
   Genes: B3GNT3

47. MAR08250, EC 2.4.1.-
   galthcrm heparan sulfate + UDP-galactose => galgalthcrm heparan sulfate + H+ + UDP  (Golgi apparatus)
   Genes: B3GNT3

48. MAR08251, EC 2.4.1.-
   galgalthcrm heparan sulfate + UDP-galactose => galgalgalthcrm heparan sulfate + H+ + UDP  (Golgi apparatus)
   Genes: B3GNT3

49. MAR08165, EC 2.4.1.92
   LacCer pool + UDP-N-acetyl-D-galactosamine => GA2 + H+ + UDP  (Golgi apparatus)
   Genes: B4GALNT1

50. MAR08166, EC 2.4.1.62
   GA2 + UDP-galactose => GA1 + H+ + UDP  (Golgi apparatus)
   Genes: B3GALT4

51. MAR08167, EC 2.4.99.4
   CMP-N-acetylneuraminate + GA1 => CMP + GM1b + H+  (Golgi apparatus)
   Genes: ST3GAL1 or ST3GAL4 or ST3GAL2

52. MAR08168, EC 2.4.99.-, 2.4.99.7
   CMP-N-acetylneuraminate + GM1b => CMP + GD1alpha + H+  (Golgi apparatus)
   Genes: ST6GALNAC5 or ST6GALNAC4 or ST6GALNAC6 or ST6GALNAC3

53. MAR08169, EC 2.4.99.-
   CMP-N-acetylneuraminate + GD1alpha => CMP + GT1aalpha + H+  (Golgi apparatus)
   Genes: ST6GALNAC2

54. MAR08170, EC 2.4.99.-
   CMP-N-acetylneuraminate + GT1aalpha => CMP + GQ1balpha + H+  (Golgi apparatus)
   Genes: ST6GALNAC2

55. MAR08171, EC 2.4.99.-
   CMP-N-acetylneuraminate + GM1b => CMP + GD1c + H+  (Golgi apparatus)
   Genes: ST8SIA5
   Evidence: PMID 9199191

56. MAR08172, EC 2.4.99.-
   CMP-N-acetylneuraminate + GA2 => CMP + GM2alpha + H+  (Golgi apparatus)
   Genes: ST6GALNAC2

57. MAR08173, EC 2.4.1.-
   GM2alpha + UDP-galactose => GM1alpha + H+ + UDP  (Golgi apparatus)
   Genes: B3GNT3

58. MAR08174, EC 2.4.99.-
   CMP-N-acetylneuraminate + GM1alpha => CMP + GD1beta + H+  (Golgi apparatus)
   Genes: ST6GALNAC2

59. MAR08184, EC 2.4.99.9
   CMP-N-acetylneuraminate + LacCer pool => CMP + GM3 + H+  (Golgi apparatus)
   Genes: ST3GAL5

60. MAR08179
   CMP-N-acetylneuraminate + GM3 => CMP + GD3 + H+  (Golgi apparatus)
   Genes: ST8SIA1

61. MAR08180, EC 2.4.99.-
   CMP-N-acetylneuraminate + GD3 => CMP + GT3 + H+  (Golgi apparatus)
   Genes: ST8SIA5
   Evidence: PMID 9199191

62. MAR08192, EC 2.4.1.92
   GT3 + UDP-N-acetyl-D-galactosamine => GT2 + H+ + UDP  (Golgi apparatus)
   Genes: B4GALNT1

63. MAR08187, EC 2.4.1.62
   GT2 + UDP-galactose => GT1c + H+ + UDP  (Golgi apparatus)
   Genes: B3GALT4

64. MAR08176, EC 2.4.99.-
   CMP-N-acetylneuraminate + GT1c => CMP + GQ1c + H+  (Golgi apparatus)
   Genes: ST6GALNAC2

65. MAR08177, EC 2.4.99.-
   CMP-N-acetylneuraminate + GQ1c => CMP + GP1c + H+  (Golgi apparatus)
   Genes: ST8SIA5
   Evidence: PMID 1606358

66. MAR08183, EC 2.4.99.-
   CMP-N-acetylneuraminate + GQ1c => CMP + GP1calpha + H+  (Golgi apparatus)
   Genes: ST8SIA5

67. MAR08228
   acetyl-CoA + GT3 => 9-O-acetylated-GT3 + CoA  (Golgi apparatus)
   Genes: SLC33A1

68. MAR08191, EC 2.4.1.92
   GD3 + UDP-N-acetyl-D-galactosamine => GD2 + H+ + UDP  (Golgi apparatus)
   Genes: B4GALNT1

69. MAR08186, EC 2.4.1.62
   GD2 + UDP-galactose => GD1b + H+ + UDP  (Golgi apparatus)
   Genes: B3GALT4

70. MAR08189, EC 2.4.99.4
   CMP-N-acetylneuraminate + GD1b => CMP + GT1b + H+  (Golgi apparatus)
   Genes: ST3GAL1 or ST3GAL4 or ST3GAL2

71. MAR08178, EC 2.4.99.-
   CMP-N-acetylneuraminate + GT1b => CMP + GQ1balpha + H+  (Golgi apparatus)
   Genes: ST6GALNAC6

72. MAR08181, EC 2.4.99.-
   CMP-N-acetylneuraminate + GT1b => CMP + GQ1b + H+  (Golgi apparatus)
   Genes: ST8SIA5
   Evidence: PMID 9199191

73. MAR08226
   acetyl-CoA + GD3 => 9-O-acetylated-GD3 + CoA  (Golgi apparatus)
   Genes: SLC33A1

74. MAR08190, EC 2.4.1.92
   GM3 + UDP-N-acetyl-D-galactosamine => GM2 + H+ + UDP  (Golgi apparatus)
   Genes: B4GALNT1

75. MAR08185, EC 2.4.1.62
   GM2 + UDP-galactose => GM1 + H+ + UDP  (Golgi apparatus)
   Genes: B3GALT4

76. MAR08188, EC 2.4.99.4
   CMP-N-acetylneuraminate + GM1 => CMP + GD1a + H+  (Golgi apparatus)
   Genes: ST3GAL1 or ST3GAL4 or ST3GAL2

77. MAR08175, EC 2.4.99.-
   CMP-N-acetylneuraminate + GD1a => CMP + GT1aalpha + H+  (Golgi apparatus)
   Genes: ST6GALNAC6

78. MAR08182, EC 2.4.99.-
   CMP-N-acetylneuraminate + GD1a => CMP + GT1a + H+  (Golgi apparatus)
   Genes: ST8SIA5
   Evidence: PMID 9199191

79. MAR08197
   beta-GalNAc-globoside + H+ + UDP => globoside + UDP-N-acetyl-D-galactosamine  (lysosome)

80. MAR08201, EC 3.2.1.49
   alpha-GalNAc-globoside + H+ + UDP => globoside + UDP-N-acetyl-D-galactosamine  (lysosome)
   Genes: NAGA

81. MAR00786, EC 3.2.1.23
   H2O + LacCer pool => galactose + glucosylceramide pool  (lysosome)
   Genes: LCT and GLB1L and GLB1 and TMPPE

82. MAR08206, EC 2.8.2.11
   D-galactosyl-N-acylsphingosine + PAPS => H+ + PAP + sulfatide galactocerebroside  (Golgi apparatus)
   Genes: GAL3ST1

83. MAR08209
   H2O + sulfatide galactocerebroside => D-galactosyl-N-acylsphingosine + H+ + sulfate  (lysosome)
   Genes: ARSA

84. MAR08210, EC 3.2.1.46
   D-galactosyl-N-acylsphingosine + H2O => ceramide pool + galactose  (lysosome)
   Genes: GALC

85. MAR08211
   ceramide pool + H2O => sphingosine + fatty acid pool  (lysosome)
   Genes: ASAH1

86. MAR08212, EC 2.8.2.11
   digalactosylceramide + PAPS => digalactosylceramidesulfate + H+ + PAP  (Golgi apparatus)
   Genes: GAL3ST1

87. MAR08217, EC 3.2.1.22
   digalactosylceramide + H2O => D-galactosyl-N-acylsphingosine + galactose  (lysosome)
   Genes: GLA

88. MAR08224
   acetyl-CoA + GD3 => 9-O-acetylated-GD3 + CoA  (cytosol)
   Genes: SLC33A1

89. MAR08227
   acetyl-CoA + GT3 => 9-O-acetylated-GT3 + CoA  (cytosol)
   Genes: SLC33A1

90. MAR08233, EC 3.1.3.-
   H2O + sphinganine-1-phosphate => Pi + sphinganine  (endoplasmic reticulum)
   Genes: SGPP1

91. MAR08235, EC 3.1.3.-
   H2O + sphingosine-1-phosphate => Pi + sphingosine  (endoplasmic reticulum)
   Genes: SGPP1

92. MAR08237, EC 4.1.2.27
   sphinganine-1-phosphate => ethanolamine-phosphate + hexadecanal  (endoplasmic reticulum)
   Genes: SGPL1

93. MAR08238, EC 4.1.2.27
   H2O + sphingosine-1-phosphate => ethanolamine-phosphate + H+ + palmitate  (endoplasmic reticulum)
   Genes: SGPL1

94. MAR08248, EC 2.4.1.80
   ceramide pool + UDP-glucose => glucosylceramide pool + H+ + UDP  (endoplasmic reticulum)
   Genes: UGCG

95. MAR00765, EC 2.4.1.-
   glucosylceramide pool + UDP-galactose => H+ + LacCer pool + UDP  (endoplasmic reticulum)
   Genes: GLT8D1 or B4GALT7 or PIGV or PIGB or POMGNT1 or B4GALT1 or UGGT2 or GALNTL5 or GALNT7 or B4GALT2 or A4GNT or B4GALT6 or PIGZ or GLT8D2 or B4GALT4 or GCNT7 or STT3A or UGGT1 or B4GALNT3 or PIGM or OGT or GBGT1 or B3GNT7 or B4GALT5 or B4GALT3 or B3GALT2 or B3GALNT2 or POGLUT1 or STT3B or B4GALNT2 or MGAT5B or B3GNT2 or B3GALT1 or FUT9 or POFUT3 or QTGAL or B3GNT4 or B3GNT5 or B3GNT8 or B3GNT3 or FUT7 or B4GALNT4 or B3GALT5 or B3GLCT or ALG1L1P or FUT4 or POFUT4 or B3GNT6 or GLT6D1 or MGAT4D or B3GNT9 or ALG1L2
   Evidence: PMID 10856719

96. Beta-1, 4 N-Acetylgalactosaminyltransferase, EC 2.4.1.92
   UDP-N-acetyl-D-galactosamine + Galactosyl Glucosyl Ceramide => GA2 + H+ + UDP  (Golgi apparatus)
   Genes: B4GALNT1
   Evidence: PMID 1601877, 8702839

97. Beta-Galactosidase, Lysosomal
   H2O + Ganglioside Gm1 => galactose + GM2  (lysosome)
   Genes: CTSA or GALNS or GLB1 or GM2A or PSAP or NEU1

98. Hexosaminidase A, Lysosomal
   GM2 + H2O => GM3 + N-acetylgalactosamine  (lysosome)
   Genes: HEXB and GM2A and HEXA

99. Sialidase, Lysosomal (Neu1)
   GM3 + H2O => N-acetylneuraminate + Galactosyl Glucosyl Ceramide  (lysosome)
   Genes: CTSA and GALNS and GLB1 and NEU1

100. Beta-Galactosidase, Lysosomal
   H2O + GA1 => galactose + GA2  (lysosome)
   Genes: CTSA or GALNS or GLB1 or GM2A or PSAP or NEU1

101. Hexosaminidase A;Lysosomal Or Hexosaminidase B;Lysosomal
   H2O + GA2 => N-acetylgalactosamine + Galactosyl Glucosyl Ceramide  (lysosome)
   Genes: (HEXB and GM2A and HEXA) or (HEXB and GM2A)

102. Beta-Galactosidase, Lysosomal
   H2O + GD1b => galactose + GD2  (lysosome)
   Genes: GLB1

103. Hexosaminidase A, Lysosomal
   H2O + GD2 => N-acetylgalactosamine + GD3  (lysosome)
   Genes: HEXB and HEXA

104. Beta-Galactosidase Lysosomal
   H2O + GM1alpha => galactose + GM2alpha  (lysosome)
   Genes: GLB1

105. Alpha-Galactosidase, Lysosomal
   globotriaosylceramide + H2O => galactose + Galactosyl Glucosyl Ceramide  (lysosome)
   Genes: GLA and PSAP

106. Sialidase, Cytosol (Neu2)
   GD1a + H2O => N-acetylneuraminate + Ganglioside Gm1  (cytosol)
   Genes: NEU2

107. Sialidase, Cytosol (Neu2)
   H2O + Ganglioside Gm1 => GA1 + N-acetylneuraminate  (cytosol)
   Genes: NEU2

108. Sialidase, Cytosol (Neu2)
   GD1b + H2O => N-acetylneuraminate + Ganglioside Gm1  (cytosol)
   Genes: NEU2

109. Sialidase, Plasma Membrane (Neu3)
   GD1c + H2O => N-acetylneuraminate + GM1b  (extracellular)

110. Sialidase, Plasma Membrane (Neu3)
   H2O + GM1b => N-acetylneuraminate + GA1  (extracellular)
   Genes: NEU3

111. Sialidase, Plasma Membrane (Neu3)
   H2O + GD1a => N-acetylneuraminate + Ganglioside Gm1  (extracellular)
   Genes: NEU3

112. Sialidase, Plasma Membrane (Neu3)
   GQ1b + H2O => N-acetylneuraminate + GT1b  (extracellular)
   Genes: NEU3

113. Sialidase, Plasma Membrane (Neu3)
   H2O + GT1b => N-acetylneuraminate + GD1b  (extracellular)
   Genes: NEU3

114. Sialidase, Plasma Membrane (Neu3)
   H2O + GD1b => N-acetylneuraminate + Ganglioside Gm1  (extracellular)
   Genes: NEU3

115. Sialidase, Plasma Membrane (Neu3)
   H2O + GD2 => GM2 + N-acetylneuraminate  (extracellular)
   Genes: NEU3

116. Hexosaminidase A, Plasma Membrane
   H2O + GM2 => N-acetylgalactosamine + GM3  (extracellular)
   Genes: HEXB and GM2A and HEXA

117. Sialidase, Plasma Membrane (Neu3)
   H2O + GM3 => N-acetylneuraminate + Galactosyl Glucosyl Ceramide  (extracellular)
   Genes: NEU3

118. Beta-Galactosidase, Plasma Membrane
   H2O + Galactosyl Glucosyl Ceramide => galactose + glucosylceramide pool  (extracellular)
   Genes: GLB1

119. MAR00766, EC 3.2.1.23
   galactose + glucosylceramide pool => H2O + LacCer pool  (extracellular)
   Genes: LCT or GLB1L or GLB1
   Evidence: PMID 12133002, 4475632, 5810070

120. Beta-Glucosidase, Plasma Membrane (Gba2)
   glucosylceramide pool + H2O => glucose + ceramide pool  (extracellular)
   Genes: GBA2

121. Sphingomyelin Synthase 2
   PC-LD pool + ceramide pool => SM pool + 1,2-diacylglycerol-LD-PC pool  (extracellular)
   Genes: SGMS2

122. Alpha-N-Acetylneuraminate Alpha-2, 8-Sialyltransferase
   GM3 + CMP-N-acetylneuraminate => CMP + H+ + GD3  (extracellular)
   Genes: ST8SIA4

123. Sialidase, Plasma Membrane (Neu3)
   H2O + GD3 => N-acetylneuraminate + GM3  (extracellular)
   Genes: NEU3

124. Sialidase, Nucleus (Neu3 Or Neu1)
   H2O + GD1a => N-acetylneuraminate + Ganglioside Gm1  (nucleus)
   Genes: NEU3 or NEU1

125. Sphingosine Kinase 2
   ATP + sphingosine => ADP + H+ + sphingosine-1-phosphate  (nucleus)
   Genes: SPHK2

126. Sphingosine Kinase 2
   ATP + sphinganine => ADP + H+ + sphinganine-1-phosphate  (nucleus)
   Genes: SPHK2

127. MAR00733, EC 3.5.1.23
   ceramide pool + CoA + H+ => sphingosine + acyl-CoA pool  (Golgi apparatus)
   Genes: ASAH1 or ACER1 or ACER2 or ASAH2
   Evidence: PMID 16940153

128. MAR00735, EC 2.7.8.27
   ceramide pool + PC-LD pool => SM pool + 1,2-diacylglycerol-LD-PC pool  (Golgi apparatus)
   Genes: SGMS2 or SGMS1
   Evidence: PMID 17449912, 14976195, 14685263, 4339164, 4817756

129. MAR08242, EC 3.1.4.12
   H2O + SM pool => ceramide pool + H+ + phosphocholine  (Golgi apparatus)
   Genes: SMPD3

130. Sphingomyelin Synthase
   ceramide pool + PC-LD pool => SM pool + 1,2-diacylglycerol-LD-PC pool  (nucleus)

131. Neutral Sphingomyelinase
   H2O + SM pool => H+ + ceramide pool + phosphocholine  (nucleus)
   Genes: SMPD3